Path2Models BMID000000140481: Methane metabolism
Organism: Xanthobacter autotrophicus (strain ATCC BAA-1158 / Py2)
42 reactions and 102 genes.
The model assigns no subsystems; reactions are grouped by the KEGG pathway of their KEGG reaction, so a group may be only a fragment of its pathway. Arrows are two-way because the pipeline did not curate directions.

1. D-fructose-1,6-bisphosphate D-glyceraldehyde-3-phosphate-lyase (glycerone-phosphate-forming), EC 4.1.2.13
   D-fructofuranose 1,6-bisphosphate(4-) <=> D-glyceraldehyde 3-phosphate + glycerone phosphate  (intracellular)
   Genes: Xaut_1912 or Xaut_3077 or MetaCyc_GHS6_1040_MONOMER or MetaCyc_GHS6_1934_MONOMER or MetaCyc_GHS6_3107_MONOMER
   KEGG R01068, R01070

2. D-Fructose-1,6-bisphosphate 1-phosphohydrolase, EC 3.1.3.11
   H2O + D-fructofuranose 1,6-bisphosphate(4-) <=> beta-D-fructofuranose 6-phosphate(2-) + phosphate  (intracellular)
   Genes: Xaut_1915 or Xaut_3520 or Xaut_3528 or MetaCyc_GHS6_1937_MONOMER or MetaCyc_GHS6_3560_MONOMER or MetaCyc_GHS6_3568_MONOMER
   KEGG R00762, R04780

3. ATP:D-fructose-6-phosphate 1-phosphotransferase, EC 2.7.1.11
   H(+) + D-fructofuranose 1,6-bisphosphate(4-) + ADP <=> ATP + beta-D-fructofuranose 6-phosphate(2-)  (intracellular)
   Genes: Xaut_1915 or Xaut_3520 or Xaut_3528
   KEGG R00756, R04779

4. 3-Phosphoserine:2-oxoglutarate aminotransferase, EC 2.6.1.52
   2-oxoglutarate + O-phospho-L-serine <=> 3-phospho-hydroxypyruvate + L-glutamate  (intracellular)
   Genes: Xaut_1203 or MetaCyc_GHS6_1216_MONOMER
   KEGG R04173

5. 3-Phospho-D-glycerate:NAD+ 2-oxidoreductase, EC 1.1.1.95
   H(+) + NADH(2-) + 3-phospho-hydroxypyruvate <=> 3-phospho-D-glycerate + NAD(+)  (intracellular)
   Genes: Xaut_1202 or Xaut_2822 or Xaut_3822 or MetaCyc_GHS6_1215_MONOMER or MetaCyc_GHS6_3868_MONOMER
   KEGG R01513

6. 2-Phospho-D-glycerate 2,3-phosphomutase, EC 5.4.2.1, 5.4.2.4
   3-phospho-D-glycerate <=> 2-phospho-D-glycerate  (intracellular)
   Genes: Xaut_0360 or Xaut_4141 or MetaCyc_GHS6_358_MONOMER or MetaCyc_GHS6_362_MONOMER or MetaCyc_GHS6_4189_MONOMER
   KEGG R01518

7. 2-phospho-D-glycerate hydro-lyase (phosphoenolpyruvate-forming), EC 4.2.1.11
   H2O + phosphoenolpyruvate <=> 2-phospho-D-glycerate  (intracellular)
   Genes: Xaut_4289 or MetaCyc_GHS6_4343_MONOMER
   KEGG R00658

8. ATP:(R)-glycerate 2-phosphotransferase, EC 2.7.1.165, 2.7.1.31
   H(+) + 2-phospho-D-glycerate + ADP <=> D-glycerate + ATP  (intracellular)
   Genes: MetaCyc_GHS6_3134_MONOMER
   KEGG R08572

9. D-Glycerate:NAD+ 2-oxidoreductase, EC 1.1.1.26, 1.1.1.29, 1.1.1.79, 1.1.1.81
   H(+) + NADH(2-) + 3-hydroxypyruvate <=> D-glycerate + NAD(+)  (intracellular)
   Genes: Xaut_1534 or Xaut_2571 or Xaut_3104 or Xaut_4126
   KEGG R01388

10. (S)-malate:NAD+ oxidoreductase, EC 1.1.1.299, 1.1.1.37, 1.1.1.38
   H(+) + NADH(2-) + oxaloacetate <=> NAD(+) + (S)-malate  (intracellular)
   Genes: Xaut_0153 or Xaut_0258 or Xaut_1673 or Xaut_2669 or MetaCyc_GHS6_3153_MONOMER
   KEGG R00342

11. (S)-Malate:CoA ligase (ADP-forming), EC 6.2.1.9
   CoA + ATP + (S)-malate <=> (S)-malyl-CoA + ADP + phosphate  (intracellular)
   Genes: MetaCyc_GHS6_493_MONOMER
   KEGG R01256

12. (3S)-3-carboxy-3-hydroxypropanoyl-CoA glyoxylate-lyase (acetyl-CoA-forming), EC 4.1.3.24
   acetyl-CoA(4-) + glyoxylate <=> (S)-malyl-CoA  (intracellular)
   Genes: Xaut_3870 or MetaCyc_GHS6_3916_MONOMER
   KEGG R00473

13. Formate:NAD+ oxidoreductase, EC 1.2.1.2
   formate + NAD(+) <=> NADH(2-) + CO(2)  (intracellular)
   Genes: Xaut_0660 or Xaut_0662 or Xaut_0663 or Xaut_3477 or Xaut_3479 or Xaut_3481 or MetaCyc_GHS6_665_MONOMER or MetaCyc_GHS6_666_MONOMER or MetaCyc_GHS6_3519_MONOMER or MetaCyc_GHS6_667_MONOMER
   KEGG R00519

14. phosphate:oxaloacetate carboxy-lyase (adding phosphate;phosphoenolpyruvate-forming), EC 4.1.1.31
   H(+) + oxaloacetate + phosphate <=> CO(2) + H2O + phosphoenolpyruvate  (intracellular)
   Genes: Xaut_0318 or Xaut_2843
   KEGG R00345

15. carbon-monoxide,water:ferredoxin oxidoreductase, EC 1.2.7.4
   CO(2) + reduced ferredoxin <=> oxidized ferredoxin + H2O + carbon monoxide(1+)  (intracellular)
   Genes: Xaut_0646 or Xaut_0647 or Xaut_0648
   KEGG R07157

16. carbon monoxide dehydrogenase/acetyl-CoA synthase (CODH/ACS), EC 1.2.7.4, 1.2.99.2, 2.1.1.245, 2.3.1.-, 2.3.1.169
   H(+) + acetyl-CoA(4-) + 5,6,7,8-tetrahydromethanopterin(3-) <=> CoA + 5-methyl-5,6,7,8-tetrahydromethanopterin + carbon monoxide(1+)  (intracellular)
   Genes: Xaut_0646 or Xaut_0647 or Xaut_0648
   KEGG R09096

17. pyruvate:ferredoxin 2-oxidoreductase (CoA-acetylating), EC 1.2.7.-, 1.2.7.1
   H(+) + CO(2) + reduced ferredoxin + acetyl-CoA(4-) <=> CoA + oxidized ferredoxin + pyruvate  (intracellular)
   Genes: Xaut_0159 or Xaut_0214 or Xaut_1572 or Xaut_3888 or Xaut_3890 or Xaut_3891 or Xaut_3894 or Xaut_4043 or Xaut_4044 or Xaut_4045
   KEGG R01196

18. ATP:pyruvate,water phosphotransferase, EC 2.7.9.2
   H2O + pyruvate + ATP <=> 2 H(+) + AMP + phosphoenolpyruvate + phosphate  (intracellular)
   Genes: Xaut_2370
   KEGG R00199

19. (2R)-O-phospho-3-sulfolactate sulfo-lyase, EC 4.4.1.19
   (2R)-2-O-phosphonato-3-sulfonatolactate(4-) <=> phosphoenolpyruvate + HSO(3)(-)  (intracellular)
   Genes: Xaut_4872 or Xaut_5052 or Xaut_5069 or MetaCyc_GHS6_4930_MONOMER or MetaCyc_GHS6_5110_MONOMER or MetaCyc_GHS6_5127_MONOMER
   KEGG R07476

20. Formylmethanofuran:(acceptor) oxidoreductase, EC 1.2.99.5
   4 H(+) + methanofuranate(4-) + CO(2) + AH2 <=> N-formylmethanofuran(5-) + H2O + an oxidized electron acceptor  (intracellular)
   Genes: Xaut_1793 or Xaut_1795 or Xaut_1796 or MetaCyc_GHS6_1813_MONOMER
   KEGG R03015

21. Formylmethanofuran:5,6,7,8-tetrahydromethanopterin 5-formyltransferase, EC 2.3.1.101
   H(+) + N-formylmethanofuran(5-) + 5,6,7,8-tetrahydromethanopterin(3-) <=> methanofuranate(4-) + N(5)-formyl-5,6,7,8-tetrahydromethanopterin(3-)  (intracellular)
   Genes: Xaut_1794 or MetaCyc_GHS6_1811_MONOMER
   KEGG R03390

22. R08060, EC 1.2.99.5
   N-formylmethanofuran(5-) + H2O <=> methanofuranate(4-) + formate  (intracellular)
   Genes: Xaut_1793 or Xaut_1795 or Xaut_1796
   KEGG R08060

23. formate:NADP+ oxidoreductase, EC 1.2.1.2, 1.2.1.43
   formate + NADP(+) <=> CO(2) + NADPH  (intracellular)
   Genes: Xaut_0660 or Xaut_0662 or Xaut_0663 or Xaut_3477 or Xaut_3479 or Xaut_3481 or MetaCyc_GHS6_665_MONOMER or MetaCyc_GHS6_666_MONOMER or MetaCyc_GHS6_3519_MONOMER
   KEGG R00134

24. sulfopyruvate carboxy-lyase, EC 4.1.1.79
   H(+) + 3-sulfonatopyruvate(2-) <=> CO(2) + sulfoacetaldehyde  (intracellular)
   KEGG R05774

25. 5,10-Methenyltetrahydromethanopterin 10-hydrolase (decyclizing), EC 3.5.4.27
   H2O + 5,10-(methanylylidene)tetrahydromethanopterin(2-) <=> H(+) + N(5)-formyl-5,6,7,8-tetrahydromethanopterin(3-)  (intracellular)
   Genes: Xaut_1788 or MetaCyc_GHS6_1805_MONOMER
   KEGG R03464

26. methanol:NAD+ oxidoreductase, EC 1.1.1.244
   H(+) + NADH(2-) + formaldehyde <=> methanol + NAD(+)  (intracellular)
   Genes: Xaut_2321
   KEGG R00605

27. Methanol:oxygen oxidereductase, EC 1.1.3.13
   hydrogen peroxide + formaldehyde <=> methanol + dioxygen  (intracellular)
   Genes: Xaut_2321
   KEGG R00608

28. methanol:ferricytochrome-c oxidoreductase, EC 1.1.2.7
   2 H(+) + 2 ferrocytochrome c + formaldehyde <=> methanol + 2 ferricytochrome c  (intracellular)
   Genes: Xaut_2321
   KEGG R01146

29. (R)-2-hydroxyacid:NAD+ oxidoreductase, EC 1.1.1.-, 1.1.1.272, 1.1.1.337
   H(+) + NADH(2-) + 3-sulfonatopyruvate(2-) <=> (R)-3-sulfolactate + NAD(+)  (intracellular)
   KEGG R07136

30. (R)-2-phospho-3-sulfolactate phosphohydrolase, EC 3.1.3.71
   (2R)-2-O-phosphonato-3-sulfonatolactate(4-) + H2O <=> (R)-3-sulfolactate + phosphate  (intracellular)
   KEGG R05789

31. O-phospho-L-serine phosphohydrolase, EC 3.1.3.2, 3.1.3.26, 3.1.3.3, 3.1.3.8
   H2O + O-phospho-L-serine <=> L-serine + phosphate  (intracellular)
   Genes: Xaut_1660 or MetaCyc_GHS6_1675_MONOMER
   KEGG R00582

32. 5,10-Methylenetetrahydrofolate:glycine hydroxymethyltransferase, EC 2.1.2.1
   (6R)-5,10-methylenetetrahydrofolate + H2O + glycine <=> L-serine + (6S)-5,6,7,8-tetrahydrofolate  (intracellular)
   Genes: Xaut_0870 or Xaut_4276 or Xaut_0923 or Xaut_2201 or Xaut_3184 or Xaut_3187 or MetaCyc_GHS6_875_MONOMER or MetaCyc_GHS6_4330_MONOMER
   KEGG R00945

33. 5,10-methylenetetrahydromethanopterin:glycine hydroxymethyltransferase, EC 2.1.2.-, 2.1.2.1
   H2O + glycine + 5,10-methylenetetrahydromethanopterin(3-) <=> L-serine + 5,6,7,8-tetrahydromethanopterin(3-)  (intracellular)
   Genes: Xaut_0870 or Xaut_4276
   KEGG R09099

34. R08058, EC 4.3.-.-
   H2O + 5,10-methylenetetrahydromethanopterin(3-) <=> formaldehyde + 5,6,7,8-tetrahydromethanopterin(3-)  (intracellular)
   Genes: Xaut_0032 or Xaut_1365 or MetaCyc_GHS6_32_MONOMER
   KEGG R08058

35. S-(hydroxymethyl)glutathione synthase, EC 4.4.1.22
   formaldehyde + glutathione <=> S-(hydroxymethyl)glutathione(1-)  (intracellular)
   KEGG R06982

36. L-Serine:glyoxylate aminotransferase, EC 2.6.1.45
   L-serine + glyoxylate <=> glycine + 3-hydroxypyruvate  (intracellular)
   Genes: Xaut_0870 or Xaut_4276
   KEGG R00588

37. acetyl-CoA:phosphate acetyltransferase, EC 2.3.1.8
   CoA + acetyl phosphate(2-) <=> acetyl-CoA(4-) + phosphate  (intracellular)
   Genes: Xaut_3251 or MetaCyc_GHS6_3282_MONOMER
   KEGG R00230

38. Acetate:CoA ligase (AMP-forming), EC 6.2.1.1
   diphosphate(3-) + AMP + acetyl-CoA(4-) <=> CoA + acetate + ATP  (intracellular)
   Genes: Xaut_1479 or Xaut_2096 or Xaut_3527 or MetaCyc_GHS6_1493_MONOMER
   KEGG R00235

39. ATP:acetate phosphotransferase, EC 2.7.2.1, 2.7.2.15
   acetyl phosphate(2-) + ADP <=> acetate + ATP  (intracellular)
   Genes: Xaut_3252 or MetaCyc_GHS6_3283_MONOMER
   KEGG R00315

40. R08059, EC 1.5.1.-
   NADPH + 5,10-(methanylylidene)tetrahydromethanopterin(2-) <=> NADP(+) + 5,10-methylenetetrahydromethanopterin(3-)  (intracellular)
   Genes: Xaut_1787 or MetaCyc_GHS6_1804_MONOMER
   KEGG R08059

41. 5,10-Methylenetetrahydromethanopterin:coenzyme-F420 oxidoreductase, EC 1.12.98.2, 1.5.99.9
   H(+) + reduced coenzyme F420 + 5,10-(methanylylidene)tetrahydromethanopterin(2-) <=> 2 H(+) + coenzyme gamma-F420-2(4-) + 5,10-methylenetetrahydromethanopterin(3-)  (intracellular)
   Genes: Xaut_1787
   KEGG R04456

42. hydrogen:N5,N10-methenyltetraydromethanopterin oxidoreductase, EC 1.12.98.2, 1.5.99.9
   H(+) + 5,10-methylenetetrahydromethanopterin(3-) <=> 5,10-(methanylylidene)tetrahydromethanopterin(2-) + H2  (intracellular)
   Genes: MetaCyc_GHS6_1804_MONOMER
   KEGG R04455